Phenylalanine metabolism in Escherichia coli 90 2281
Subsystem of AGORA2 Escherichia coli 90 2281, a genome-scale metabolic model of Escherichia coli 90 2281, version 2.01. It holds 33 reactions and 36 genes.

1. 3-hydroxycinnamate hydroxylase (3HCINNMH), EC 1.14.13.-
   3-hydroxycinnamic acid + H+ + NADH + O2 -> 2,3-dihydroxicinnamic acid + H2O + NAD+  (cytosol)
   Genes: BC09_RS21680

2. 2,3-dihydroxycinnamate 1,2-dioxygenase (DHCINDO), EC 1.13.11.16
   2,3-dihydroxicinnamic acid + O2 -> H+ + 2-hydroxy-6-ketononatrienedioate  (cytosol)
   Genes: BC09_RS21675

3. 2-hydroxy-6-ketononotrienedioate hydrolase (HKNTDH), EC 3.7.1.14
   H2O + 2-hydroxy-6-ketononatrienedioate -> Fumarate + H+ + 2-Oxopent-4-enoate  (cytosol)
   Genes: BC09_RS21670

4. 2-oxopent-4-enoate hydratase (OP4ENH), EC 4.2.1.80
   H2O + 2-Oxopent-4-enoate -> 4-Hydroxy-2-oxopentanoate  (cytosol)
   Genes: WP_000160723.1 or BC09_RS21665

5. 4-hydroxy-2-oxopentanoate aldolase (HOPNTAL), EC 4.1.3.39
   4-Hydroxy-2-oxopentanoate -> Acetaldehyde + Pyruvate  (cytosol)
   Genes: (BC09_RS21655 or WP_001013510.1) or (WP_001013510.1 or BC09_RS21655)

6. 3-(3-hydroxy-phenyl)propionate hydroxylase (3HPPPNH), EC 1.14.13.-
   3-(3-hydroxy-phenyl)propionate + H+ + NADH + O2 -> 3-(2,3-Dihydroxyphenyl)propanoate + H2O + NAD+  (cytosol)
   Genes: BC09_RS21680

7. 2,3-dihydroxypheylpropionate 1,2-dioxygenase (HPPPNDO), EC 1.13.11.16
   3-(2,3-Dihydroxyphenyl)propanoate + O2 -> H+ + 2-Hydroxy-6-oxonona-2,4-diene-1,9-dioate  (cytosol)
   Genes: BC09_RS21675

8. 2-hydroxy-6-ketonona-2,4-dienedioic acid hydrolase (HKNDDH), EC 3.7.1.-
   H2O + 2-Hydroxy-6-oxonona-2,4-diene-1,9-dioate -> H+ + 2-Oxopent-4-enoate + Succinate  (cytosol)
   Genes: BC09_RS21670

9. 3-deoxy-D-arabino-heptulosonate 7-phosphate synthetase (DDPA), EC 4.1.2.15
   D-Erythrose 4-phosphate + H2O + Phosphoenolpyruvate -> 2-Dehydro-3-deoxy-D-arabino-heptonate 7-phosphate + phosphate  (cytosol)
   Genes: unknown genes and (BC09_RS13075 or BC09_RS08335 or BC09_RS19760)

10. 3-dehydroquinate synthase (DHQS), EC 4.2.3.4
   2-Dehydro-3-deoxy-D-arabino-heptonate 7-phosphate -> 3-Dehydroquinate + phosphate  (cytosol)
   Genes: WP_000439863.1 or BC09_RS04705

11. 3-dehydroquinate dehydratase, irreversible (DHQTi), EC 4.2.1.10
   3-Dehydroquinate -> 3-Dehydroshikimate + H2O  (cytosol)
   Genes: BC09_RS13140

12. shikimate dehydrogenase (SHK3Dr), EC 1.1.1.25
   3-Dehydroshikimate + H+ + NADPH <-> NADP+ + Shikimate  (cytosol)
   Genes: BC09_RS05130 or BC09_RS13145 or WP_000451254.1 or WP_000383479.1

13. shikimate:NAD+ 3-oxidoreductase (SHK3OR)
   NAD+ + Shikimate <-> 3-Dehydroshikimate + H+ + NADH  (cytosol)
   Genes: WP_000383479.1

14. shikimate kinase (SHKK), EC 2.7.1.71
   ATP + Shikimate -> ADP + H+ + Shikimate 5-phosphate  (cytosol)
   Genes: 1005402.3.4233_1.peg

15. 3-phosphoshikimate 1-carboxyvinyltransferase (PSCVT), EC 2.5.1.19
   Phosphoenolpyruvate + Shikimate 5-phosphate <-> 5-O-(1-Carboxyvinyl)-3-phosphoshikimate + phosphate  (cytosol)
   Genes: 1005402.3.1259_6.peg

16. chorismate synthase (CHORS), EC 4.2.3.5
   5-O-(1-Carboxyvinyl)-3-phosphoshikimate -> chorismate + phosphate  (cytosol)
   Genes: 1005402.3.3179.peg

17. chorismate mutase (CHORM), EC 5.4.99.5
   chorismate -> Prephenate  (cytosol)
   Genes: 1005402.3.3442_10_13.peg or 1005402.3.3443_10_23.peg

18. L-arogenate aminotransferase (LAGAT)
   L-Arogenate + 2-Oxoglutarate <-> L-glutamate + Prephenate  (cytosol)
   Genes: BC09_RS06070 or WP_001303670.1

19. Phenylalanine Transaminase (PHETA1), EC 2.6.1.1, 2.6.1.42, 2.6.1.5, 2.6.1.57, 2.6.1.58, 2.6.1.9
   2-Oxoglutarate + L-phenylalanine <-> L-glutamate + keto-phenylpyruvate  (cytosol)
   Genes: 1005402.3.1279_16_21.peg or 1005402.3.1279_16_21.peg or 1005402.3.2824_20.peg or 1005402.3.5021_16.peg

20. L-arogenate:2-oxoglutarate aminotransferase (LARGNAT), EC 2.6.1.57
   L-Arogenate + Oxaloacetate <-> L-aspartate + Prephenate  (cytosol)
   Genes: 1005402.3.1279_16_21.peg or 1005402.3.1279_16_21.peg or 1005402.3.2824_20.peg or 1005402.3.5021_16.peg

21. prephenate dehydratase (PPNDH), EC 4.2.1.51
   H+ + Prephenate -> CO2 + H2O + keto-phenylpyruvate  (cytosol)
   Genes: 1005402.3.3442_10_13.peg

22. L-quinate:NADP+ 3-oxidoreductase (QUI3OR)
   NADP+ + Quinate <-> 3-Dehydroquinate + H+ + NADPH  (cytosol)
   Genes: WP_000383479.1

23. Quinate:NAD+ 5-oxidoreductase (QUI5OR)
   NAD+ + Quinate <-> 3-Dehydroquinate + H+ + NADH  (cytosol)
   Genes: WP_000383479.1

24. Melilotate 3-monooxygenase (MELTOX), EC 1.14.13.4
   H+ + Melilotate + NADH + O2 -> 3-(2,3-Dihydroxyphenyl)propanoate + H2O + NAD+  (cytosol)
   Genes: BC09_RS21680

25. Phenylacetate Coenzyme A Ligase (PACCOAL), EC 6.2.1.30
   ATP + CoA + phenylacetate -> AMP + phenylacetyl-CoA(4-) + Diphosphate  (cytosol)

26. predicted multicomponent oxygenase/reductase subunit for phenylacetic acid degradation (PHACOAO), EC 1.14.13.149
   H2O + O2 + phenylacetyl-CoA(4-) -> cis-dihydrodiol derivative of phenylacetyl-CoA  (cytosol)

27. Beta-ketoadipyl-CoA thiolase (KACOAT2), EC 2.3.1.16
   CoA + cis-dihydrodiol derivative of phenylacetyl-CoA + H2O -> Acetyl-CoA + 3-hydroxyadipyl-CoA  (cytosol)

28. L-Phenylalanine Carboxy-Lyase (PHYCBOXL), EC 4.1.1.28, 4.1.1.53
   H+ + L-phenylalanine -> CO2 + 2-phenylethanamine  (cytosol)
   Genes: BC09_RS01540 or WP_001005582.1

29. Phenylpropanoate Dioxygenase (PPPNDO), EC 1.14.12.19
   H+ + NADH + O2 + Phenylpropanoate -> cis-3-(3-carboxyethyl)-3,5-cyclohexadiene-1,2-diol + NAD+  (cytosol)
   Genes: BC09_RS08620 or BC09_RS08615 or (BC09_RS08600 and BC09_RS08610)

30. 2,3-dihydroxyphenylpropionate dehydrogenase (DHPPD), EC 1.3.1.87
   cis-3-(3-carboxyethyl)-3,5-cyclohexadiene-1,2-diol + NAD+ -> 3-(2,3-Dihydroxyphenyl)propanoate + H+ + NADH  (cytosol)
   Genes: BC09_RS08605

31. L-Phenylalanine ammonia-lyase (PhAL)
   L-phenylalanine <-> trans-Cinnamate + Ammonium  (cytosol)
   Genes: BC09_RS28645 or WP_001301840.1

32. Cinnamate dioxygenase (CINNDO), EC 1.14.12.19, 1.14.12.-
   trans-Cinnamate + H+ + NADH + O2 -> cis-3-(3-carboxyethenyl)-3,5-cyclohexadiene-1,2-diol + NAD+  (cytosol)
   Genes: BC09_RS08620 or BC09_RS08615

33. 2,3-dihydroxycinnamate dehydrogenase (DHCIND), EC 1.3.1.87
   cis-3-(3-carboxyethenyl)-3,5-cyclohexadiene-1,2-diol + NAD+ -> 2,3-dihydroxicinnamic acid + H+ + NADH  (cytosol)
   Genes: BC09_RS08605

Genes: BC09_RS21680, 1005402.3.3442_10_13.peg, 1005402.3.3443_10_23.peg, 1005402.3.3179.peg, BC09_RS08620, BC09_RS08615, BC09_RS13075, BC09_RS08335, BC09_RS19760, BC09_RS08605, BC09_RS21675, WP_000439863.1, BC09_RS04705, BC09_RS13140, BC09_RS21670, BC09_RS21655, WP_001013510.1, BC09_RS06070, WP_001303670.1, 1005402.3.1279_16_21.peg, 1005402.3.2824_20.peg, 1005402.3.5021_16.peg, WP_000160723.1, BC09_RS21665, BC09_RS01540, WP_001005582.1, BC09_RS08600, BC09_RS08610, 1005402.3.1259_6.peg, BC09_RS28645, WP_001301840.1, WP_000383479.1, BC09_RS05130, BC09_RS13145, WP_000451254.1, 1005402.3.4233_1.peg